Pathway: Metabolic pathways - Sediminicurvatus halobius (part 4 of 7)
KEGG pathway shai01100
Organism: Sediminicurvatus halobius (Prokaryotes > Bacteria > other Gammaproteobacteria > Sediminicurvatus)
Genes are placed on KEGG's reference pathway by orthology. The organism may not use every step.

[Ubiquinone biosynthesis, prokaryotes, chorismate (+ polyprenyl-PP) => ubiquinol (module M00117, partly present)]
5. 2-Polyprenyl-6-hydroxyphenol <=> 2-Polyprenyl-6-methoxyphenol. Reaction R08769 (ubiG), as in step 5 of module M00989.
6. 2-Polyprenyl-6-methoxyphenol <=> 2-Methoxy-6-all-trans-polyprenyl-1,4-benzoquinol. 2-Polyprenyl-6-methoxyphenol + Oxygen <=> 2-Methoxy-6-all-trans-polyprenyl-1,4-benzoquinol + H2O (R12658, EC 1.14.13.-). Catalysed by 2-octaprenyl-6-methoxyphenol hydroxylase: ubiH (LMH63_16325).
7. 2-Methoxy-6-all-trans-polyprenyl-1,4-benzoquinol <=> 5-Methoxy-2-methyl-3-(all-trans-polyprenyl)benzene-1,4-diol. Reaction R09737 (ubiE), as in step 7 of module M00989.
8. 5-Methoxy-2-methyl-3-(all-trans-polyprenyl)benzene-1,4-diol <=> 3-Demethylubiquinol. 5-Methoxy-2-methyl-3-(all-trans-polyprenyl)benzene-1,4-diol + Reduced acceptor + Oxygen <=> 3-Demethylubiquinol + Acceptor + H2O (R12067, EC 1.14.99.60). Catalysed by 3-demethoxyubiquinol 3-hydroxylase: LMH63_09405, LMH63_16320.
9. 3-Demethylubiquinol <=> Ubiquinol. Reaction R12657 (ubiG), as in step 9 of module M00989.

[Methionine biosynthesis, aspartate => homoserine => methionine (module M00017, partly present)]
1. L-Aspartate <=> 4-Phospho-L-aspartate. Reaction R00480 (LMH63_07820), as in step 1 of module M00016.
2. 4-Phospho-L-aspartate <=> L-Aspartate 4-semialdehyde. Reaction R02291 (asd), as in step 2 of module M00016.
3. L-Aspartate 4-semialdehyde <=> L-Homoserine. Reaction R01773 (LMH63_10265), as in step 3 of module M00018. Alternatively: Reaction R01775 (LMH63_10265), as in step 3 of module M00018.
4. L-Homoserine <=> O-Succinyl-L-homoserine. Succinyl-CoA + L-Homoserine <=> CoA + O-Succinyl-L-homoserine (R01777, EC 2.3.1.46). Catalysed by homoserine O-acetyltransferase/O-succinyltransferase: LMH63_01700.
5. O-Succinyl-L-homoserine <=> L-Cystathionine. Reaction R03260. No gene is listed for this step.
6. From the product of step 3: L-Homoserine <=> O-Phospho-L-homoserine. Reaction R01771 (thrH), as in step 4 of module M00018.
7. O-Phospho-L-homoserine <=> L-Cystathionine. Reaction R13363. No gene is listed for this step.
8. L-Cystathionine <=> L-Homocysteine. Reaction R01286. No gene is listed for this step.
9. L-Homocysteine <=> L-Methionine. 5-Methyltetrahydrofolate + L-Homocysteine <=> Tetrahydrofolate + L-Methionine (R00946, EC 2.1.1.13). Catalysed by 5-methyltetrahydrofolate--homocysteine methyltransferase: metH (LMH63_03495). Alternatively: 5-Methyltetrahydropteroyltri-L-glutamate + L-Homocysteine <=> Tetrahydropteroyltri-L-glutamate + L-Methionine (R04405, EC 2.1.1.14). Catalysed by 5-methyltetrahydropteroyltriglutamate--homocysteine methyltransferase: metE (LMH63_17860).

[C5 isoprenoid biosynthesis, non-mevalonate pathway (module M00096, partly present)]
1. D-Glyceraldehyde 3-phosphate + Pyruvate <=> 1-Deoxy-D-xylulose 5-phosphate. Pyruvate + D-Glyceraldehyde 3-phosphate <=> 1-Deoxy-D-xylulose 5-phosphate + CO2 (R05636, EC 2.2.1.7). Catalysed by 1-deoxy-D-xylulose-5-phosphate synthase: dxs (LMH63_11280).
2. 1-Deoxy-D-xylulose 5-phosphate <=> 2-C-Methyl-D-erythritol 4-phosphate. 2-C-Methyl-D-erythritol 4-phosphate + NADP+ <=> 1-Deoxy-D-xylulose 5-phosphate + NADPH + H+ (R05688, EC 1.1.1.267). Catalysed by 1-deoxy-D-xylulose-5-phosphate reductoisomerase: ispC (LMH63_10115).
3. 2-C-Methyl-D-erythritol 4-phosphate <=> 4-(Cytidine 5'-diphospho)-2-C-methyl-D-erythritol. 2-C-Methyl-D-erythritol 4-phosphate + CTP <=> 4-(Cytidine 5'-diphospho)-2-C-methyl-D-erythritol + Diphosphate (R05633, EC 2.7.7.60). Catalysed by 2-C-methyl-D-erythritol 4-phosphate cytidylyltransferase: ispD (LMH63_10210).
4. 4-(Cytidine 5'-diphospho)-2-C-methyl-D-erythritol <=> 2-Phospho-4-(cytidine 5'-diphospho)-2-C-methyl-D-erythritol. 4-(Cytidine 5'-diphospho)-2-C-methyl-D-erythritol + ATP <=> 2-Phospho-4-(cytidine 5'-diphospho)-2-C-methyl-D-erythritol + ADP (R05634, EC 2.7.1.148). Catalysed by 4-diphosphocytidyl-2-C-methyl-D-erythritol kinase: ispE (LMH63_04025).
5. 2-Phospho-4-(cytidine 5'-diphospho)-2-C-methyl-D-erythritol <=> 2-C-Methyl-D-erythritol 2,4-cyclodiphosphate. 2-Phospho-4-(cytidine 5'-diphospho)-2-C-methyl-D-erythritol <=> 2-C-Methyl-D-erythritol 2,4-cyclodiphosphate + CMP (R05637, EC 4.6.1.12). Catalysed by 2-C-methyl-D-erythritol 2,4-cyclodiphosphate synthase: ispF (LMH63_10215).
6. 2-C-Methyl-D-erythritol 2,4-cyclodiphosphate <=> 1-Hydroxy-2-methyl-2-butenyl 4-diphosphate. 2-C-Methyl-D-erythritol 2,4-cyclodiphosphate + 2 Reduced ferredoxin <=> 1-Hydroxy-2-methyl-2-butenyl 4-diphosphate + H2O + 2 Oxidized ferredoxin (R08689, EC 1.17.7.1). Catalysed by (E)-4-hydroxy-3-methylbut-2-enyl-diphosphate synthase: ispG (LMH63_12275). Alternatively: 1-Hydroxy-2-methyl-2-butenyl 4-diphosphate + H2O + Oxidized flavodoxin <=> 2-C-Methyl-D-erythritol 2,4-cyclodiphosphate + Reduced flavodoxin (R10859, EC 1.17.7.3). Catalysed by (E)-4-hydroxy-3-methylbut-2-enyl-diphosphate synthase: ispG.
7. 1-Hydroxy-2-methyl-2-butenyl 4-diphosphate <=> Isopentenyl diphosphate. 1-Hydroxy-2-methyl-2-butenyl 4-diphosphate + 2 Reduced ferredoxin + 2 H+ <=> Isopentenyl diphosphate + 2 Oxidized ferredoxin + H2O (R05884, EC 1.17.7.4). Catalysed by 4-hydroxy-3-methylbut-2-en-1-yl diphosphate reductase: ispH (LMH63_04460).
8. Isopentenyl diphosphate <=> Dimethylallyl diphosphate. Reaction R01123. No gene is listed for this step.

[Formaldehyde assimilation, serine pathway (module M00346, partly present)]
1. Glycine <=> L-Serine. Reaction R00945 (LMH63_14640), as in step 1 of module M00140.
2. L-Serine <=> Hydroxypyruvate. L-Serine + Glyoxylate <=> Hydroxypyruvate + Glycine (R00588, EC 2.6.1.45). Catalysed by alanine-glyoxylate transaminase / serine-glyoxylate transaminase / serine-pyruvate transaminase: LMH63_09545, LMH63_17910.
3. Hydroxypyruvate <=> D-Glycerate. D-Glycerate + NAD+ <=> Hydroxypyruvate + NADH + H+ (R01388, EC 1.1.1.29). Catalysed by glycerate dehydrogenase: LMH63_11370.
4. D-Glycerate <=> 2-Phospho-D-glycerate. D-Glycerate + ATP <=> 2-Phospho-D-glycerate + ADP (R08572, EC 2.7.1.165). Catalysed by glycerate 2-kinase: LMH63_04950.
5. 2-Phospho-D-glycerate <=> Phosphoenolpyruvate. Reaction R00658 (eno), as in step 9 of module M00001.
6. Phosphoenolpyruvate <=> Oxaloacetate. Reaction R00345 (ppc), as in step 3 of module M00173.
7. Oxaloacetate <=> (S)-Malate. Reaction R00342 (LMH63_14705), as in step 10 of module M00009.
8. (S)-Malate <=> L-Malyl-CoA. Reaction R01256. No gene is listed for this step.
9. L-Malyl-CoA <=> Glyoxylate. Reaction R00473. No gene is listed for this step.
10. Glyoxylate <=> Glycine. Reaction R00588 (LMH63_09545, LMH63_17910), as in step 2 of module M00346.

[Lysine degradation, bacteria, L-lysine => glutarate => succinate/acetyl-CoA (module M00957, partly present)]
1. L-Lysine <=> 5-Aminopentanamide. Reaction R00449. No gene is listed for this step.
2. 5-Aminopentanamide <=> 5-Aminopentanoate. Reaction R02273. No gene is listed for this step.
3. 5-Aminopentanoate <=> 5-Oxopentanoate. 5-Aminopentanoate + 2-Oxoglutarate <=> 5-Oxopentanoate + L-Glutamate (R02274, EC 2.6.1.48). Catalysed by 4-aminobutyrate aminotransferase / (S)-3-amino-2-methylpropionate transaminase / 5-aminovalerate transaminase: gabT (LMH63_05220).
4. 5-Oxopentanoate <=> Glutarate. 5-Oxopentanoate + NAD+ + H2O <=> Glutarate + NADH + H+ (R02401, EC 1.2.1.20). Catalysed by succinate-semialdehyde dehydrogenase / glutarate-semialdehyde dehydrogenase: LMH63_14575.
5. Glutarate + 2-Oxoglutarate <=> (S)-2-Hydroxyglutarate + Succinate. Reaction R12216. No gene is listed for this step.
6. (S)-2-Hydroxyglutarate <=> 2-Oxoglutarate. Reaction R12217. No gene is listed for this step.
7. From the product of step 4: Glutarate <=> Glutaryl-CoA. Glutarate + Succinyl-CoA <=> Glutaryl-CoA + Succinate (R13035, EC 2.8.3.-). Catalysed by glutaryl-CoA transferase: LMH63_02915.
8. Glutaryl-CoA <=> Crotonoyl-CoA. Glutaryl-CoA + Electron-transferring flavoprotein <=> Crotonoyl-CoA + Reduced electron-transferring flavoprotein + CO2 (R02488, EC 1.3.8.6). Catalysed by glutaryl-CoA dehydrogenase: LMH63_02920.
9. Crotonoyl-CoA <=> (S)-3-Hydroxybutanoyl-CoA. Reaction R03026 (fadJ), as in step 26 of module M00087.
10. (S)-3-Hydroxybutanoyl-CoA <=> Acetoacetyl-CoA. Reaction R01975 (fadJ, LMH63_07485), as in step 27 of module M00087.
11. Acetoacetyl-CoA <=> Acetyl-CoA. Reaction R00238 (LMH63_03120, bktB, LMH63_17825, LMH63_19140, fadI, LMH63_07490), as in step 28 of module M00087.

[Thiamine biosynthesis, prokaryotes, AIR (+ DXP/tyrosine) => TMP/TPP (module M00127, partly present)]
1. Sulfur-carrier protein <=> Adenylyl-[sulfur-carrier protein]. Reaction R07459. No gene is listed for this step.
2. Adenylyl-[sulfur-carrier protein] <=> Thiocarboxy-[sulfur-carrier protein]. [Enzyme]-S-sulfanylcysteine + Adenylyl-[sulfur-carrier protein] + Reduced acceptor <=> AMP + Thiocarboxy-[sulfur-carrier protein] + [Enzyme]-cysteine + Acceptor (R07461, EC 2.8.1.4). Catalysed by tRNA uracil 4-sulfurtransferase: thiI (LMH63_06820).
3. New starting compound: L-Tyrosine <=> Iminoglycine. Reaction R10246. No gene is listed for this step.
4. 1-Deoxy-D-xylulose 5-phosphate + Iminoglycine + Thiocarboxy-[sulfur-carrier protein] <=> 2-[(2R,5Z)-2-Carboxy-4-methylthiazol-5(2H)-ylidene]ethyl phosphate. 1-Deoxy-D-xylulose 5-phosphate + Iminoglycine + Thiocarboxy-[sulfur-carrier protein] <=> 2-[(2R,5Z)-2-Carboxy-4-methylthiazol-5(2H)-ylidene]ethyl phosphate + Sulfur-carrier protein + 2 H2O (R10247, EC 2.8.1.10). Catalysed by thiazole synthase: LMH63_16950.
5. 2-[(2R,5Z)-2-Carboxy-4-methylthiazol-5(2H)-ylidene]ethyl phosphate <=> 2-(2-Carboxy-4-methylthiazol-5-yl)ethyl phosphate. Reaction R09977. No gene is listed for this step.
6. New starting compound: Aminoimidazole ribotide <=> 4-Amino-2-methyl-5-(phosphooxymethyl)pyrimidine. Aminoimidazole ribotide + S-Adenosyl-L-methionine <=> 4-Amino-2-methyl-5-(phosphooxymethyl)pyrimidine + 5'-Deoxyadenosine + L-Methionine + Formate + CO (R03472, EC 4.1.99.17). Catalysed by phosphomethylpyrimidine synthase: thiC (LMH63_17100).
7. 4-Amino-2-methyl-5-(phosphooxymethyl)pyrimidine <=> 4-Amino-5-hydroxymethyl-2-methylpyrimidine diphosphate. ATP + 4-Amino-2-methyl-5-(phosphooxymethyl)pyrimidine <=> ADP + 4-Amino-5-hydroxymethyl-2-methylpyrimidine diphosphate (R04509, EC 2.7.4.7). Catalysed by hydroxymethylpyrimidine/phosphomethylpyrimidine kinase: thiD (LMH63_12290).
8. 4-Amino-5-hydroxymethyl-2-methylpyrimidine diphosphate + 2-(2-Carboxy-4-methylthiazol-5-yl)ethyl phosphate <=> Thiamin monophosphate. 4-Amino-5-hydroxymethyl-2-methylpyrimidine diphosphate + 2-(2-Carboxy-4-methylthiazol-5-yl)ethyl phosphate <=> Thiamin monophosphate + Diphosphate + CO2 (R10712, EC 2.5.1.3). Catalysed by thiamine-phosphate pyrophosphorylase: thiE (LMH63_02835).
9. Thiamin monophosphate <=> Thiamin diphosphate. ATP + Thiamin monophosphate <=> ADP + Thiamin diphosphate (R00617, EC 2.7.4.16). Catalysed by thiamine-monophosphate kinase: thiL (LMH63_14605).

[De novo pyrimidine biosynthesis, glutamine (+ PRPP) => UMP (module M00051, partly present)]
1. L-Glutamine <=> Carbamoyl phosphate. 2 ATP + L-Glutamine + HCO3- + H2O <=> 2 ADP + Orthophosphate + L-Glutamate + Carbamoyl phosphate (R00575, EC 6.3.5.5). Catalysed by carbamoyl-phosphate synthase large subunit: carB (LMH63_13010); carbamoyl-phosphate synthase small subunit: carA (LMH63_13015).
2. Carbamoyl phosphate <=> N-Carbamoyl-L-aspartate. Carbamoyl phosphate + L-Aspartate <=> Orthophosphate + N-Carbamoyl-L-aspartate (R01397, EC 2.1.3.2). Catalysed by aspartate carbamoyltransferase catalytic subunit: LMH63_01740.
3. N-Carbamoyl-L-aspartate <=> (S)-Dihydroorotate. (S)-Dihydroorotate + H2O <=> N-Carbamoyl-L-aspartate (R01993, EC 3.5.2.3). Catalysed by dihydroorotase: LMH63_01735, pyrC (LMH63_14485).
4. (S)-Dihydroorotate <=> Orotate. (S)-Dihydroorotate + Quinone <=> Orotate + Hydroquinone (R01868, EC 1.3.5.2). Catalysed by dihydroorotate dehydrogenase: LMH63_10340.
5. Orotate + 5-Phospho-alpha-D-ribose 1-diphosphate <=> Orotidine 5'-phosphate. Orotidine 5'-phosphate + Diphosphate <=> Orotate + 5-Phospho-alpha-D-ribose 1-diphosphate (R01870, EC 2.4.2.10). Catalysed by orotate phosphoribosyltransferase: pyrE (LMH63_16750).
6. Orotidine 5'-phosphate <=> UMP. Orotidine 5'-phosphate <=> UMP + CO2 (R00965, EC 4.1.1.23). Catalysed by orotidine-5'-phosphate decarboxylase: pyrF (LMH63_08460).

[Pyridoxal phosphate biosynthesis, erythrose-4P => pyridoxal-P (module M00124, partly present)]
1. D-Erythrose 4-phosphate <=> 4-Phospho-D-erythronate. D-Erythrose 4-phosphate + NAD+ + H2O <=> 4-Phospho-D-erythronate + NADH + H+ (R01825, EC 1.2.1.72). Catalysed by D-erythrose 4-phosphate dehydrogenase: LMH63_08795.
2. 4-Phospho-D-erythronate <=> 2-Oxo-3-hydroxy-4-phosphobutanoate. Reaction R04210. No gene is listed for this step.
3. 2-Oxo-3-hydroxy-4-phosphobutanoate <=> O-Phospho-4-hydroxy-L-threonine. O-Phospho-4-hydroxy-L-threonine + 2-Oxoglutarate <=> 2-Oxo-3-hydroxy-4-phosphobutanoate + L-Glutamate (R05085, EC 2.6.1.52). Catalysed by phosphoserine aminotransferase: serC.
4. O-Phospho-4-hydroxy-L-threonine <=> 2-Amino-3-oxo-4-phosphonooxybutyrate. O-Phospho-4-hydroxy-L-threonine + NAD+ <=> 2-Amino-3-oxo-4-phosphonooxybutyrate + NADH + H+ (R05681, EC 1.1.1.262). Catalysed by 4-hydroxythreonine-4-phosphate dehydrogenase: pdxA (LMH63_03875).
5. 2-Amino-3-oxo-4-phosphonooxybutyrate <=> 3-Amino-2-oxopropyl phosphate. 2-Amino-3-oxo-4-phosphonooxybutyrate <=> 3-Amino-2-oxopropyl phosphate + CO2 (R07406, EC 1.1.1.262). Catalysed by 4-hydroxythreonine-4-phosphate dehydrogenase: pdxA.
6. 3-Amino-2-oxopropyl phosphate <=> Pyridoxine phosphate. 3-Amino-2-oxopropyl phosphate + 1-Deoxy-D-xylulose 5-phosphate <=> Pyridoxine phosphate + Orthophosphate + 2 H2O (R05838, EC 2.6.99.2). Catalysed by pyridoxine 5-phosphate synthase: pdxJ (LMH63_09735).
7. Pyridoxine phosphate <=> Pyridoxal phosphate. Pyridoxine phosphate + Oxygen <=> Hydrogen peroxide + Pyridoxal phosphate (R00278, EC 1.4.3.5). Catalysed by pyridoxamine 5'-phosphate oxidase: pdxH (LMH63_13045).

[Pyrimidine deoxyribonucleotide biosynthesis, UDP => dTTP (module M00938, partly present)]
1. UDP <=> dUDP. Reaction R02018 (LMH63_05770), as in step 7 of module M00053.
2. dUDP <=> dUTP. Reaction R02331 (ndk), as in step 8 of module M00053.
3. dUTP <=> dUMP. dUTP + H2O <=> dUMP + Diphosphate (R02100, EC 3.6.1.23). Catalysed by dUTP diphosphatase: dut (LMH63_16720).
4. dUMP <=> dTMP. dUMP + 5,10-Methylenetetrahydrofolate <=> Dihydrofolate + dTMP (R02101, EC 2.1.1.45). Catalysed by thymidylate synthase: LMH63_16400.
5. dTMP <=> dTDP. ATP + dTMP <=> ADP + dTDP (R02094, EC 2.7.4.9). Catalysed by dTMP kinase: tmk (LMH63_12040).
6. dTDP <=> dTTP. ATP + dTDP <=> ADP + dTTP (R02093, EC 2.7.4.6). Catalysed by nucleoside-diphosphate kinase: ndk.

[Betaine degradation, bacteria, betaine => pyruvate (module M00975, partly present)]
1. Betaine <=> N,N-Dimethylglycine. Reaction R13016. No gene is listed for this step.
2. N,N-Dimethylglycine <=> Sarcosine. N,N-Dimethylglycine + 2 Oxidized ferredoxin + H2O <=> Sarcosine + Formaldehyde + 2 Reduced ferredoxin + 2 H+ (R13028, EC 1.5.7.3). Catalysed by N,N-dimethylglycine/sarcosine dehydrogenase: LMH63_05245; N,N-dimethylglycine/sarcosine dehydrogenase ferredoxin subunit: LMH63_05250; N,N-dimethylglycine/sarcosine catabolism electron transfer flavoprotein subunit alpha: LMH63_05255; N,N-dimethylglycine/sarcosine catabolism electron transfer flavoprotein subunit beta: LMH63_05260.
3. Sarcosine <=> Glycine. Sarcosine + H2O + Oxygen <=> Glycine + Formaldehyde + Hydrogen peroxide (R00610, EC 1.5.3.1). Catalysed by sarcosine oxidase, subunit alpha: LMH63_05275; sarcosine oxidase, subunit beta: LMH63_05265; sarcosine oxidase, subunit delta: LMH63_05270; sarcosine oxidase, subunit gamma: LMH63_05280. Alternatively: Sarcosine + Tetrahydrofolate + Oxygen <=> Glycine + 5,10-Methylenetetrahydrofolate + Hydrogen peroxide (R12967, EC 1.5.3.24). Catalysed by sarcosine oxidase, subunit alpha: LMH63_05275; sarcosine oxidase, subunit beta: LMH63_05265; sarcosine oxidase, subunit delta: LMH63_05270; sarcosine oxidase, subunit gamma: LMH63_05280. Alternatively: Sarcosine + 2 Oxidized ferredoxin + H2O <=> Glycine + Formaldehyde + 2 Reduced ferredoxin + 2 H+ (R13029, EC 1.5.7.3). Catalysed by N,N-dimethylglycine/sarcosine dehydrogenase: LMH63_05245; N,N-dimethylglycine/sarcosine dehydrogenase ferredoxin subunit: LMH63_05250; N,N-dimethylglycine/sarcosine catabolism electron transfer flavoprotein subunit alpha: LMH63_05255; N,N-dimethylglycine/sarcosine catabolism electron transfer flavoprotein subunit beta: LMH63_05260.
4. Glycine <=> L-Serine. Reaction R00945 (LMH63_14640), as in step 1 of module M00140.
5. L-Serine <=> Pyruvate. L-Serine <=> Pyruvate + Ammonia (R00220, EC 4.3.1.17, 4.3.1.19). Catalysed by L-serine dehydratase: LMH63_14105; threonine dehydratase: ilvA (LMH63_02000), LMH63_02610, LMH63_11350.

[ADP-LDmanHep biosynthesis, sedoheptulose-7P => ADP-LDmanHep (module M00064, partly present)]
1. Sedoheptulose 7-phosphate <=> D-glycero-beta-D-manno-Heptose 7-phosphate (R05645, EC 5.3.1.28). Catalysed by D-sedoheptulose 7-phosphate isomerase: LMH63_04235.
2. D-glycero-beta-D-manno-Heptose 7-phosphate <=> D-glycero-beta-D-manno-Heptose 1,7-bisphosphate. ATP + D-glycero-beta-D-manno-Heptose 7-phosphate <=> ADP + D-glycero-beta-D-manno-Heptose 1,7-bisphosphate (R05646, EC 2.7.1.167). Catalysed by D-beta-D-heptose 7-phosphate kinase / D-beta-D-heptose 1-phosphate adenosyltransferase: hldE (LMH63_00990).
3. D-glycero-beta-D-manno-Heptose 1,7-bisphosphate <=> D-glycero-beta-D-manno-Heptose 1-phosphate. D-glycero-beta-D-manno-Heptose 1,7-bisphosphate + H2O <=> D-glycero-beta-D-manno-Heptose 1-phosphate + Orthophosphate (R05647, EC 3.1.3.82). Catalysed by D-glycero-D-manno-heptose 1,7-bisphosphate phosphatase: gmhB (LMH63_00030).
4. D-glycero-beta-D-manno-Heptose 1-phosphate <=> ADP-D-glycero-beta-D-manno-heptose. ATP + D-glycero-beta-D-manno-Heptose 1-phosphate <=> Diphosphate + ADP-D-glycero-beta-D-manno-heptose (R05644, EC 2.7.7.70). Catalysed by D-beta-D-heptose 7-phosphate kinase / D-beta-D-heptose 1-phosphate adenosyltransferase: hldE.
5. ADP-D-glycero-beta-D-manno-heptose <=> ADP-L-glycero-beta-D-manno-heptose. Reaction R05176. No gene is listed for this step.

[Pantothenate biosynthesis, valine/L-aspartate => pantothenate (module M00119, partly present)]
1. L-Valine <=> 3-Methyl-2-oxobutanoic acid. Reaction R01214 (LMH63_00930, LMH63_09910), as in step 5 of module M00019.
2. 3-Methyl-2-oxobutanoic acid <=> 2-Dehydropantoate. 5,10-Methylenetetrahydrofolate + 3-Methyl-2-oxobutanoic acid + H2O <=> Tetrahydrofolate + 2-Dehydropantoate (R01226, EC 2.1.2.11). Catalysed by 3-methyl-2-oxobutanoate hydroxymethyltransferase: panB (LMH63_11545), panB (LMH63_13925).
3. 2-Dehydropantoate <=> (R)-Pantoate. (R)-Pantoate + NADP+ <=> 2-Dehydropantoate + NADPH + H+ (R02472, EC 1.1.1.169). Catalysed by 2-dehydropantoate 2-reductase: LMH63_02040.
4. New starting compound: L-Aspartate <=> beta-Alanine. Reaction R00489. No gene is listed for this step.
5. (R)-Pantoate + beta-Alanine <=> Pantothenate. ATP + (R)-Pantoate + beta-Alanine <=> AMP + Diphosphate + Pantothenate (R02473, EC 6.3.2.1). Catalysed by pantoate--beta-alanine ligase: panC (LMH63_13920).

[Galactonate degradation, De Ley-Doudoroff pathway, galactonate => glycerate-3P (module M00552, partly present)]
1. D-Galactonate <=> 2-Dehydro-3-deoxy-D-galactonate. D-Galactonate <=> 2-Dehydro-3-deoxy-D-galactonate + H2O (R03033, EC 4.2.1.6). Catalysed by galactonate dehydratase: dgoD (LMH63_06400), LMH63_18960.
2. 2-Dehydro-3-deoxy-D-galactonate <=> 2-Dehydro-3-deoxy-6-phospho-D-galactonate. Reaction R03387. No gene is listed for this step.
3. 2-Dehydro-3-deoxy-6-phospho-D-galactonate <=> D-Glyceraldehyde 3-phosphate. 2-Dehydro-3-deoxy-6-phospho-D-galactonate <=> Pyruvate + D-Glyceraldehyde 3-phosphate (R01064, EC 4.1.2.21). Catalysed by 2-dehydro-3-deoxyphosphogalactonate aldolase: LMH63_06405.
4. D-Glyceraldehyde 3-phosphate <=> 3-Phospho-D-glyceroyl phosphate. Reaction R01061 (gap), as in step 6 of module M00001.
5. 3-Phospho-D-glyceroyl phosphate <=> 3-Phospho-D-glycerate. Reaction R01512 (LMH63_01835), as in step 7 of module M00001.

[Adenine ribonucleotide degradation, AMP => Urate (module M00958, partly present)]
1. AMP <=> IMP. Reaction R00181. No gene is listed for this step.
2. IMP <=> Inosine. IMP + H2O <=> Inosine + Orthophosphate (R01126, EC 3.1.3.5). Catalysed by 5'/3'-nucleotidase: surE (LMH63_10230).
3. From the substrate of step 1: AMP <=> Adenosine. AMP + H2O <=> Adenosine + Orthophosphate (R00183, EC 3.1.3.5). Catalysed by 5'/3'-nucleotidase: surE.
4. Adenosine <=> Inosine. Adenosine + H2O <=> Inosine + Ammonia (R01560, EC 3.5.4.4). Catalysed by purine-nucleoside/S-methyl-5'-thioadenosine phosphorylase / adenosine deaminase: pgeF (LMH63_02145).
5. Inosine <=> Hypoxanthine. Inosine + Orthophosphate <=> Hypoxanthine + alpha-D-Ribose 1-phosphate (R01863, EC 2.4.2.1). Catalysed by purine-nucleoside/S-methyl-5'-thioadenosine phosphorylase / adenosine deaminase: pgeF.
6. Hypoxanthine <=> Xanthine. Reaction R01768 or R01769. No gene is listed for this step.
7. Xanthine <=> Urate. Reaction R02103 or R02107. No gene is listed for this step.

[Tyrosine biosynthesis, chorismate => HPP => tyrosine (module M00025, partly present)]
1. Chorismate <=> Prephenate (R01715, EC 5.4.99.5). Catalysed by chorismate mutase / prephenate dehydratase: pheA (LMH63_08415).
2. Prephenate <=> 3-(4-Hydroxyphenyl)pyruvate. Prephenate + NAD+ <=> 3-(4-Hydroxyphenyl)pyruvate + CO2 + NADH + H+ (R01728, EC 1.3.1.12). Catalysed by prephenate dehydrogenase: LMH63_08425.
3. 3-(4-Hydroxyphenyl)pyruvate <=> L-Tyrosine. L-Tyrosine + 2-Oxoglutarate <=> 3-(4-Hydroxyphenyl)pyruvate + L-Glutamate (R00734, EC 2.6.1.1, 2.6.1.9). Catalysed by aspartate aminotransferase: LMH63_06760, LMH63_08485, LMH63_14565; histidinol-phosphate aminotransferase: hisC.

[GABA (gamma-Aminobutyrate) shunt (module M00027, partly present)]
1. L-Glutamate <=> 4-Aminobutanoate. Reaction R00261. No gene is listed for this step.
2. 4-Aminobutanoate <=> Succinate semialdehyde. 4-Aminobutanoate + 2-Oxoglutarate <=> Succinate semialdehyde + L-Glutamate (R01648, EC 2.6.1.19). Catalysed by 4-aminobutyrate aminotransferase / (S)-3-amino-2-methylpropionate transaminase / 5-aminovalerate transaminase: gabT.
3. Succinate semialdehyde <=> Succinate. Succinate semialdehyde + NAD+ + H2O <=> Succinate + NADH + H+ (R00713, EC 1.2.1.16). Catalysed by succinate-semialdehyde dehydrogenase / glutarate-semialdehyde dehydrogenase: LMH63_14575. Alternatively: Succinate semialdehyde + NADP+ + H2O <=> Succinate + NADPH + H+ (R00714, EC 1.2.1.16, 1.2.1.79). Catalysed by succinate-semialdehyde dehydrogenase / glutarate-semialdehyde dehydrogenase: LMH63_14575.

[GABA biosynthesis, prokaryotes, putrescine => GABA (module M00136, partly present)]
1. Putrescine <=> gamma-L-Glutamylputrescine. Reaction R07414. No gene is listed for this step.
2. gamma-L-Glutamylputrescine <=> gamma-Glutamyl-gamma-aminobutyraldehyde. gamma-L-Glutamylputrescine + H2O + Oxygen <=> gamma-Glutamyl-gamma-aminobutyraldehyde + Ammonia + Hydrogen peroxide (R07415, EC 1.4.3.-). Catalysed by gamma-glutamylputrescine oxidase: LMH63_16625, LMH63_16655.
3. gamma-Glutamyl-gamma-aminobutyraldehyde <=> 4-(L-gamma-Glutamylamino)butanoate. gamma-Glutamyl-gamma-aminobutyraldehyde + NAD+ + H2O <=> 4-(L-gamma-Glutamylamino)butanoate + NADH + H+ (R07417, EC 1.2.1.99). Catalysed by 4-(gamma-glutamylamino)butanal dehydrogenase: LMH63_16635. Alternatively: gamma-Glutamyl-gamma-aminobutyraldehyde + NADP+ + H2O <=> 4-(L-gamma-Glutamylamino)butanoate + NADPH + H+ (R07418, EC 1.2.1.99). Catalysed by 4-(gamma-glutamylamino)butanal dehydrogenase: LMH63_16635.
4. 4-(L-gamma-Glutamylamino)butanoate <=> 4-Aminobutanoate. Reaction R07419. No gene is listed for this step.

[C4-dicarboxylic acid cycle, phosphoenolpyruvate carboxykinase type (module M00170, partly present)]
1. Phosphoenolpyruvate <=> Oxaloacetate. Reaction R00345 (ppc), as in step 3 of module M00173.
2. Oxaloacetate <=> L-Aspartate. L-Aspartate + 2-Oxoglutarate <=> Oxaloacetate + L-Glutamate (R00355, EC 2.6.1.1). Catalysed by aspartate aminotransferase: LMH63_06760, LMH63_08485, LMH63_14565.
3. L-Aspartate <=> Oxaloacetate. Reaction R00355 (LMH63_06760, LMH63_08485, LMH63_14565), as in step 2 of module M00170.
4. Oxaloacetate <=> Phosphoenolpyruvate. ATP + Oxaloacetate <=> ADP + Phosphoenolpyruvate + CO2 (R00341, EC 4.1.1.49). Catalysed by phosphoenolpyruvate carboxykinase (ATP): pckA (LMH63_10970).

[Assimilatory sulfate reduction, sulfate => H2S (module M00176, partly present)]
1. Sulfate <=> Adenylyl sulfate. ATP + Sulfate <=> Diphosphate + Adenylyl sulfate (R00529, EC 2.7.7.4). Catalysed by sulfate adenylyltransferase: LMH63_03585.
2. Adenylyl sulfate <=> 3'-Phosphoadenylyl sulfate. Reaction R00509. No gene is listed for this step.
3. 3'-Phosphoadenylyl sulfate <=> Sulfite. Thioredoxin + 3'-Phosphoadenylyl sulfate <=> Thioredoxin disulfide + Sulfite + Adenosine 3',5'-bisphosphate (R02021, EC 1.8.4.8). Catalysed by phosphoadenosine phosphosulfate reductase: LMH63_05720.
4. Sulfite <=> Hydrogen sulfide. Hydrogen sulfide + 3 NADP+ + 3 H2O <=> Sulfite + 3 NADPH + 3 H+ (R00858, EC 1.8.1.2). Catalysed by sulfite reductase (NADPH) flavoprotein alpha-component: LMH63_01645, LMH63_12465; sulfite reductase (NADPH) hemoprotein beta-component: LMH63_12460.

[Isoleucine biosynthesis, pyruvate => 2-oxobutanoate (module M00535, partly present)]
1. Pyruvate <=> (R)-2-Methylmalate. Reaction R07399. No gene is listed for this step.
2. (R)-2-Methylmalate <=> 2-Methylmaleate. (R)-2-Methylmalate <=> 2-Methylmaleate + H2O (R03896, EC 4.2.1.35). Catalysed by 3-isopropylmalate/(R)-2-methylmalate dehydratase large subunit: leuC; 3-isopropylmalate/(R)-2-methylmalate dehydratase small subunit: leuD.
3. 2-Methylmaleate <=> D-erythro-3-Methylmalate. 2-Methylmaleate + H2O <=> D-erythro-3-Methylmalate (R03898, EC 4.2.1.35). Catalysed by 3-isopropylmalate/(R)-2-methylmalate dehydratase large subunit: leuC; 3-isopropylmalate/(R)-2-methylmalate dehydratase small subunit: leuD.
4. D-erythro-3-Methylmalate <=> 2-Oxobutanoate. 2-Oxobutanoate + CO2 + NADH + H+ <=> D-erythro-3-Methylmalate + NAD+ (R00994, EC 1.1.1.85). Catalysed by 3-isopropylmalate dehydrogenase: leuB, LMH63_18400.

[Thiamine salvage pathway, HMP/HET => TMP (module M00899, partly present)]
1. 5-(2-Hydroxyethyl)-4-methylthiazole <=> 4-Methyl-5-(2-phosphooxyethyl)thiazole. Reaction R04448. No gene is listed for this step.
2. New starting compound: 4-Amino-5-hydroxymethyl-2-methylpyrimidine <=> 4-Amino-2-methyl-5-(phosphooxymethyl)pyrimidine. ATP + 4-Amino-5-hydroxymethyl-2-methylpyrimidine <=> ADP + 4-Amino-2-methyl-5-(phosphooxymethyl)pyrimidine (R03471, EC 2.7.1.49). Catalysed by hydroxymethylpyrimidine/phosphomethylpyrimidine kinase: thiD.
3. 4-Amino-2-methyl-5-(phosphooxymethyl)pyrimidine <=> 4-Amino-5-hydroxymethyl-2-methylpyrimidine diphosphate. Reaction R04509 (thiD), as in step 7 of module M00127.
4. 4-Amino-5-hydroxymethyl-2-methylpyrimidine diphosphate + 4-Methyl-5-(2-phosphooxyethyl)thiazole <=> Thiamin monophosphate. 4-Amino-5-hydroxymethyl-2-methylpyrimidine diphosphate + 4-Methyl-5-(2-phosphooxyethyl)thiazole <=> Diphosphate + Thiamin monophosphate (R03223, EC 2.5.1.3). Catalysed by thiamine-phosphate pyrophosphorylase: thiE.

[C10-C20 isoprenoid biosynthesis, bacteria (module M00364, partly present)]
1. Dimethylallyl diphosphate + Isopentenyl diphosphate <=> Geranyl diphosphate. Dimethylallyl diphosphate + Isopentenyl diphosphate <=> Diphosphate + Geranyl diphosphate (R01658, EC 2.5.1.1). Catalysed by farnesyl diphosphate synthase: ispA (LMH63_04780).
2. Geranyl diphosphate + Isopentenyl diphosphate <=> trans,trans-Farnesyl diphosphate. Geranyl diphosphate + Isopentenyl diphosphate <=> Diphosphate + trans,trans-Farnesyl diphosphate (R02003, EC 2.5.1.10). Catalysed by farnesyl diphosphate synthase: ispA.
3. trans,trans-Farnesyl diphosphate + Isopentenyl diphosphate <=> Geranylgeranyl diphosphate. Reaction R02061. No gene is listed for this step.

[Methionine degradation (module M00035, partly present)]
1. L-Methionine <=> S-Adenosyl-L-methionine. Orthophosphate + Diphosphate + S-Adenosyl-L-methionine <=> ATP + L-Methionine + H2O (R00177, EC 2.5.1.6). Catalysed by S-adenosylmethionine synthetase: metK (LMH63_01820), metK (LMH63_03510).
2. S-Adenosyl-L-methionine <=> S-Adenosyl-L-homocysteine. Reaction R04858. No gene is listed for this step.
3. S-Adenosyl-L-homocysteine <=> L-Homocysteine. S-Adenosyl-L-homocysteine + H2O <=> Adenosine + L-Homocysteine (R00192, EC 3.13.2.1). Catalysed by adenosylhomocysteinase: ahcY (LMH63_01815).
4. L-Serine + L-Homocysteine <=> L-Cystathionine. Reaction R01290. No gene is listed for this step.

[Assimilatory nitrate reduction, nitrate => ammonia (module M00531, partly present)]
1. Nitrate <=> Nitrite. Nitrite + Acceptor + H2O <=> Nitrate + Reduced acceptor (R00798, EC 1.7.99.-). Catalysed by nitrate reductase / nitrite oxidoreductase, alpha subunit: LMH63_08640; nitrate reductase / nitrite oxidoreductase, beta subunit: narH (LMH63_08645); nitrate reductase gamma subunit: narI (LMH63_08655).
2. Nitrite <=> Ammonia. Ammonia + 2 H2O + 6 Oxidized ferredoxin <=> Nitrite + 6 Reduced ferredoxin + 6 H+ (R00790, EC 1.7.7.1). Catalysed by ferredoxin-nitrite reductase: LMH63_01635.

[Guanine ribonucleotide degradation, GMP => Urate (module M00959, partly present)]
1. GMP <=> Guanosine. GMP + H2O <=> Guanosine + Orthophosphate (R01227, EC 3.1.3.5). Catalysed by 5'/3'-nucleotidase: surE.
2. Guanosine <=> Guanine. Guanosine + Orthophosphate <=> Guanine + alpha-D-Ribose 1-phosphate (R02147, EC 2.4.2.1). Catalysed by purine-nucleoside/S-methyl-5'-thioadenosine phosphorylase / adenosine deaminase: pgeF.
3. Guanine <=> Xanthine. Reaction R01676. No gene is listed for this step.
4. Xanthine <=> Urate. Reaction R02103 or R02107. No gene is listed for this step.

[GDP-DDmanHep biosynthesis, sedoheptulose-7P => GDP-DDmanHep (module M01028, partly present)]
1. Sedoheptulose 7-phosphate <=> D-glycero-alpha-D-manno-Heptose 7-phosphate (R09769, EC 5.3.1.28). Catalysed by D-sedoheptulose 7-phosphate isomerase: LMH63_04235.
2. D-glycero-alpha-D-manno-Heptose 7-phosphate <=> D-glycero-alpha-D-manno-Heptose 1,7-bisphosphate. Reaction R09770. No gene is listed for this step.
3. D-glycero-alpha-D-manno-Heptose 1,7-bisphosphate <=> D-glycero-alpha-D-manno-Heptose 1-phosphate. D-glycero-alpha-D-manno-Heptose 1,7-bisphosphate + H2O <=> D-glycero-alpha-D-manno-Heptose 1-phosphate + Orthophosphate (R09771, EC 3.1.3.83). Catalysed by D-glycero-D-manno-heptose 1,7-bisphosphate phosphatase: gmhB.
4. D-glycero-alpha-D-manno-Heptose 1-phosphate <=> GDP-D-glycero-alpha-D-manno-heptose. Reaction R09772. No gene is listed for this step.

[UDP-GalNAcA biosynthesis, UDP-GlcNAc => UDP-GalNAcA (module M01036, partly present)]
1. UDP-N-acetyl-alpha-D-glucosamine <=> UDP-N-acetyl-2-amino-2-deoxy-D-glucuronate. UDP-N-acetyl-alpha-D-glucosamine + 2 NAD+ + H2O <=> UDP-N-acetyl-2-amino-2-deoxy-D-glucuronate + 2 NADH + 2 H+ (R00421, EC 1.1.1.136). Catalysed by UDP-N-acetyl-D-glucosamine/UDP-N-acetyl-D-galactosamine dehydrogenase: LMH63_16280.
2. UDP-N-acetyl-2-amino-2-deoxy-D-glucuronate <=> UDP-N-acetyl-D-galactosaminuronic acid. Reaction R08706. No gene is listed for this step.
3. From the substrate of step 1: UDP-N-acetyl-alpha-D-glucosamine <=> UDP-N-acetyl-D-galactosamine. Reaction R00418. No gene is listed for this step.
4. UDP-N-acetyl-D-galactosamine <=> UDP-N-acetyl-D-galactosaminuronic acid. UDP-N-acetyl-D-galactosamine + 2 NAD+ + H2O <=> UDP-N-acetyl-D-galactosaminuronic acid + 2 NADH + 2 H+ (R06894, EC 1.1.1.-). Catalysed by UDP-N-acetyl-D-glucosamine/UDP-N-acetyl-D-galactosamine dehydrogenase: LMH63_16280.

[Zeaxanthin biosynthesis, lycopene => beta-carotene => zeaxanthin (module M01045, partly present)]
1. Lycopene <=> gamma-Carotene (R05341, EC 5.5.1.19). Catalysed by lycopene beta-cyclase: LMH63_11060.
2. gamma-Carotene <=> beta-Carotene (R03824, EC 5.5.1.19). Catalysed by lycopene beta-cyclase: LMH63_11060.
3. beta-Carotene => beta-Cryptoxanthin. Reaction R07558. No gene is listed for this step.
4. beta-Cryptoxanthin => Zeaxanthin. Reaction R07559. No gene is listed for this step.

[Further reactions]
  3-Hydroxypropionyl-CoA <=> Propenoyl-CoA. 3-Hydroxypropionyl-CoA <=> Propenoyl-CoA + H2O (R03045, EC 4.2.1.17). Catalysed by 3-hydroxyacyl-CoA dehydrogenase / enoyl-CoA hydratase / 3-hydroxybutyryl-CoA epimerase: fadJ.
  Propenoyl-CoA <=> Propanoyl-CoA. Propanoyl-CoA + NADP+ <=> Propenoyl-CoA + NADPH + H+ (R00919, EC 1.3.1.-). Catalysed by acrylyl-CoA reductase (NADPH): LMH63_02005.
  3-Methylfumaryl-CoA <=> (3S)-Citramalyl-CoA. 3-Methylfumaryl-CoA + H2O <=> (3S)-Citramalyl-CoA (R09282, EC 4.2.1.153). Catalysed by 3-methylfumaryl-CoA hydratase: LMH63_18350.
  Catechol <=> 2-Hydroxymuconate semialdehyde. Catechol + Oxygen <=> 2-Hydroxymuconate semialdehyde (R00816, EC 1.13.11.2). Catalysed by catechol 2,3-dioxygenase: LMH63_06250.
  4-Methylcatechol <=> 2-Hydroxy-5-methyl-cis,cis-muconic semialdehyde. 4-Methylcatechol + Oxygen <=> 2-Hydroxy-5-methyl-cis,cis-muconic semialdehyde (R05295, EC 1.13.11.2). Catalysed by catechol 2,3-dioxygenase: LMH63_06250.
  3-Oxo-OPC8-CoA <=> OPC6-CoA. OPC6-CoA + Acetyl-CoA <=> CoA + 3-Oxo-OPC8-CoA (R07891, EC 2.3.1.16). Catalysed by acetyl-CoA acyltransferase: fadI, LMH63_07490.
  3-Oxo-OPC6-CoA <=> OPC4-CoA. OPC4-CoA + Acetyl-CoA <=> CoA + 3-Oxo-OPC6-CoA (R07895, EC 2.3.1.16). Catalysed by acetyl-CoA acyltransferase: fadI, LMH63_07490.
  3-Oxo-OPC4-CoA <=> (+)-7-Isojasmonic acid CoA. (+)-7-Isojasmonic acid CoA + Acetyl-CoA <=> CoA + 3-Oxo-OPC4-CoA (R07899, EC 2.3.1.16). Catalysed by acetyl-CoA acyltransferase: fadI, LMH63_07490.
  Acetoacetyl-CoA <=> (R)-3-Hydroxybutanoyl-CoA. (R)-3-Hydroxybutanoyl-CoA + NADP+ <=> Acetoacetyl-CoA + NADPH + H+ (R01977, EC 1.1.1.36). Catalysed by acetoacetyl-CoA reductase: phbB (LMH63_03130), phbB (LMH63_05180).
  (R)-3-Hydroxybutanoyl-CoA <=> Crotonoyl-CoA. (R)-3-Hydroxybutanoyl-CoA <=> Crotonoyl-CoA + H2O (R03027, EC 4.2.1.55). Catalysed by 3-hydroxybutyryl-CoA dehydratase: LMH63_16510.
